KBase model GCF_000092645.1: Tryptophan metabolism
Organism: Thermobispora bispora DSM 43833
3 reactions and 3 genes.
The model file names no subsystems; reactions are grouped by the subsystem or pathway that their identifiers have in BiGG, VMH, KEGG or MetaCyc, so a group may be only a fragment of its pathway.

- H2O + 3-Hydroxy-L-kynurenine => L-Alanine + H+ + 3-Hydroxyanthranilate in the cytosol. 3-Hydroxy-L-kynurenine hydrolase (EC 3.7.1.3), encoded by TBIS_RS16910.
- H2O + Indole-3-acetamide => NH3 + Indoleacetate in the cytosol. Indole-3-acetamide amidohydrolase (EC 3.5.1.4), encoded by TBIS_RS11000.
- O2 + L-Tryptophan => N-Formylkynurenine in the cytosol. L-tryptophan:oxygen 2,3-oxidoreductase (decyclizing) (EC 1.13.11.11, 1.13.11.52), encoded by TBIS_RS00730.